AGORA2 Escherichia coli KTE177: Glycolysis/gluconeogenesis
Organism: Escherichia coli KTE177
36 reactions and 64 genes.

1. 6-phospho-beta-glucosidase, EC 3.2.1.86
   Water + Salicin 6-phosphate => 2-(Hydroxymethyl)phenol + D-Glucose 6-phosphate  (cytosol)
   Genes: WKU_RS08680 or WP_001513393.1 or WP_000110331.1 or WP_000078760.1

2. alpha-D-Glucose 6-phosphate ketol-isomerase, EC 5.3.1.9
   D-Glucose 6-phosphate <=> beta-D-glucose 6-phosphate  (cytosol)
   Genes: WP_000789993.1 or WKU_RS02790

3. beta-D-Glucose 6-phosphate ketol-isomerase, EC 5.3.1.9
   beta-D-glucose 6-phosphate <=> D-Fructose 6-phosphate  (cytosol)
   Genes: WKU_RS02790 or WP_000789993.1

4. Phosphofructokinase, EC 2.7.1.11
   ATP + D-Fructose 6-phosphate => ADP + D-Fructose 1,6-bisphosphate + proton  (cytosol)
   Genes: 1169402.3.1863_23.peg or 1169402.3.4228_22.peg

5. Fructose-Bisphosphate Aldolase, EC 4.1.2.13
   D-Fructose 1,6-bisphosphate <=> Dihydroxyacetone phosphate + Glyceraldehyde 3-phosphate  (cytosol)
   Genes: 1169402.3.2255_4.peg or 1169402.3.3147_5.peg or 1169402.3.3761_5.peg

6. Triose-Phosphate Isomerase, EC 5.3.1.1
   Dihydroxyacetone phosphate <=> Glyceraldehyde 3-phosphate  (cytosol)
   Genes: 1169402.3.4231_45.peg

7. Glyceraldehyde-3-Phosphate Dehydrogenase, EC 1.2.1.12, 1.2.1.59
   Glyceraldehyde 3-phosphate + Nicotinamide adenine dinucleotide + hydrogenphosphate <=> 3-Phospho-D-glyceroyl phosphate + proton + Nicotinamide adenine dinucleotide - reduced  (cytosol)
   Genes: 1169402.3.1530_11.peg

8. Acylphosphatase, EC 3.6.1.7
   3-Phospho-D-glyceroyl phosphate + Water => 3-Phospho-D-glycerate + proton + hydrogenphosphate  (cytosol)
   Genes: WKU_RS18495

9. Phosphoglycerate Kinase, EC 2.7.2.3
   3-Phospho-D-glycerate + ATP <=> 3-Phospho-D-glyceroyl phosphate + ADP  (cytosol)
   Genes: 1169402.3.3148_30.peg

10. Diphosphoglyceromutase, EC 5.4.2.4
   3-Phospho-D-glyceroyl phosphate <=> 2,3-bisphosphonato-D-glycerate(5-) + proton  (cytosol)
   Genes: WKU_RS13010

11. Phosphoglycerate Mutase, EC 5.4.2.1, 5.4.2.11, 5.4.2.12
   D-Glycerate 2-phosphate <=> 3-Phospho-D-glycerate  (cytosol)
   Genes: 1169402.3.20_33.peg or 1169402.3.832_33.peg

12. Fructose-Bisphosphatase, EC 3.1.3.11
   D-Fructose 1,6-bisphosphate + Water => D-Fructose 6-phosphate + hydrogenphosphate  (cytosol)
   Genes: 1169402.3.3157_10.peg or 1169402.3.4237_10.peg or 1169402.3.4556_8.peg

13. Glucose-6-Phosphate Isomerase, EC 5.3.1.9
   D-Glucose 6-phosphate <=> D-Fructose 6-phosphate  (cytosol)
   Genes: 1169402.3.314_27.peg or 1169402.3.4338_27.peg

14. Phosphoglucomutase, EC 5.4.2.2, 5.4.2.5, 5.4.2.8
   D-Glucose 1-phosphate <=> D-Glucose 6-phosphate  (cytosol)
   Genes: WP_001295675.1 or WKU_RS19910

15. Salicin 6 phosphate glucohydrolase, EC 3.2.1.86
   Water + Salicin 6-phosphate => 2-(Hydroxymethyl)phenol + beta-D-glucose 6-phosphate  (cytosol)
   Genes: WKU_RS09850 or (WP_000078760.1 or WKU_RS08680 or WP_001513393.1 or WP_000110331.1) or (WKU_RS08680 or WP_001513393.1 or WP_000110331.1 or WP_000078760.1)

16. Arbutin 6-phosphate glucohydrolase, EC 3.2.1.86
   Arbutin 6-phosphate + Water => D-Glucose 6-phosphate + Hydroquinone  (cytosol)
   Genes: WP_000078760.1 or WP_001513393.1 or WKU_RS08680 or WP_000110331.1

17. Arbutin 6-phosphate glucohydrolase, EC 3.2.1.86
   Arbutin 6-phosphate + Water => beta-D-glucose 6-phosphate + Hydroquinone  (cytosol)
   Genes: WKU_RS09850 or (WP_001513393.1 or WKU_RS08680 or WP_000110331.1 or WP_000078760.1) or (WP_000078760.1 or WP_000110331.1 or WP_001513393.1 or WKU_RS08680)

18. alcohol dehydrogenase (ethanol), EC 1.1.1.1, 1.1.1.71
   Ethanol + Nicotinamide adenine dinucleotide <=> Acetaldehyde + proton + Nicotinamide adenine dinucleotide - reduced  (cytosol)
   Genes: (WKU_RS21790 or WKU_RS17140 or WKU_RS01575 or WKU_RS16010 or WKU_RS04965 or WP_001058802.1 or WP_000645191.1 or WP_001362455.1) or (WP_001362455.1 or WP_000645191.1 or WP_001058802.1 or WKU_RS04965 or WKU_RS16010 or WKU_RS01575 or WKU_RS17140 or WKU_RS21790)

19. Aldehyde Dehydrogenase (Acetaldehyde, NAD), EC 1.2.1.3, 1.2.1.5
   Acetaldehyde + Water + Nicotinamide adenine dinucleotide => Acetate + 2 proton + Nicotinamide adenine dinucleotide - reduced  (cytosol)
   Genes: WP_000115926.1 or WP_000153502.1 or WP_001075682.1 or WP_001309845.1

20. Acetyl Coenzyme A Synthetase, EC 6.2.1.1
   Acetate + ATP + Coenzyme A => Acetyl-CoA + AMP + Diphosphate  (cytosol)
   Genes: WP_000078200.1 or WKU_RS02575

21. pyruvate dehydrogenase (dihydrolipoamide) reversible, EC 2.3.1.12
   S-Acetyldihydrolipoamide + Coenzyme A <=> Acetyl-CoA + dihydrolipoamide  (cytosol)
   Genes: WKU_RS22850

22. pyruvate dehydrogenase (dihydrolipoamide dehydrogenase), EC 1.8.1.4
   dihydrolipoamide + Nicotinamide adenine dinucleotide => proton + lipoamide + Nicotinamide adenine dinucleotide - reduced  (cytosol)
   Genes: WKU_RS22845 or WKU_RS22845 or WKU_RS21910

23. aldehyde dehydrogenase D glyceraldehyde NAD
   D-Glyceraldehyde + Water + Nicotinamide adenine dinucleotide => D-glycerate + 2 proton + Nicotinamide adenine dinucleotide - reduced  (cytosol)
   Genes: WP_001075682.1 or WP_001309845.1 or WP_000115926.1 or WP_000153502.1

24. 6-phospho-beta-glucosidase, EC 3.2.1.86
   6-Phospho-beta-D-glucosyl-(1,4)-D-glucose + Water => D-Glucose 6-phosphate + D-glucose  (cytosol)
   Genes: (WP_000078760.1 or WP_000110331.1 or WKU_RS08680 or WP_001513393.1) or (WKU_RS08680 or WP_001513393.1 or WP_000110331.1 or WP_000078760.1)

25. aldose 1-epimerase (glucose), reversible, EC 5.1.3.3
   beta D-glucose <=> D-glucose  (cytosol)
   Genes: (WP_001167544.1 or WKU_RS19560) or WKU_RS19545

26. Hexokinase (D-Glucose:ATP), EC 2.7.1.1, 2.7.1.2
   ATP + D-glucose => ADP + D-Glucose 6-phosphate + proton  (cytosol)
   Genes: WP_000170346.1 or WKU_RS11405

27. Enolase, EC 4.2.1.11
   D-Glycerate 2-phosphate <=> Water + Phosphoenolpyruvate  (cytosol)
   Genes: 1169402.3.2942_3.peg

28. Pyruvate Kinase, EC 2.7.1.40
   ADP + proton + Phosphoenolpyruvate => ATP + Pyruvate  (cytosol)
   Genes: 1169402.3.1815_36.peg or 1169402.3.2002_36.peg

29. L-Lactate Dehydrogenase, EC 1.1.1.27
   L-lactate + Nicotinamide adenine dinucleotide <=> proton + Nicotinamide adenine dinucleotide - reduced + Pyruvate  (cytosol)
   Genes: WKU_RS04885 or WKU_RS04885

30. phosphoenolpyruvate synthase, EC 2.7.9.2
   ATP + Water + Pyruvate => AMP + 2 proton + Phosphoenolpyruvate + hydrogenphosphate  (cytosol)
   Genes: WP_000069361.1 or WKU_RS14755

31. fructose-1-phosphate kinase, EC 2.7.1.56
   ATP + D-Fructose 1-phosphate => ADP + D-Fructose 1,6-bisphosphate + proton  (cytosol)
   Genes: (unknown gene and (WP_000091263.1 or WKU_RS12430)) or (WP_000053399.1 or WKU_RS19555)

32. Glucose-1-phosphatase, irreversible
   D-Glucose 1-phosphate + Water => D-glucose + hydrogenphosphate  (cytosol)
   Genes: WKU_RS18365

33. glucose-1-phosphate adenylyltransferase, EC 2.7.7.27
   ATP + D-Glucose 1-phosphate + proton => ADP alpha-D-glucoside(2-) + Diphosphate  (cytosol)
   Genes: unknown gene and (WKU_RS06020 or WP_000253975.1)

34. ATPD-glucose 6-phosphotransferase, EC 2.7.1.1
   ATP + beta D-glucose => ADP + beta-D-glucose 6-phosphate + proton  (cytosol)
   Genes: WKU_RS11405 or WP_000170346.1

35. 3-Phospho-D-erythronate hydro-lyase
   3-Phospho-D-erythronate <=> Water + Phosphoenol-4-deoxy-3-tetrulosonate  (cytosol)
   Genes: WKU_RS11955 or WP_001255627.1

36. Phosphofructokinase, EC 2.7.1.11
   ATP + D-Tagatose 6-phosphate => ADP + proton + D-Tagatose 1,6-biphosphate  (cytosol)
   Genes: ((WP_000091263.1 or WKU_RS12430) and unknown gene) or WKU_RS03350 or (WP_000053399.1 or WKU_RS19555)

Genes: WKU_RS08680, WP_001513393.1, WP_000110331.1, WP_000078760.1, WKU_RS09850, WP_000078200.1, WKU_RS02575, WKU_RS18495, WKU_RS21790, WKU_RS17140, WKU_RS01575, WKU_RS16010, WKU_RS04965, WP_001058802.1, WP_000645191.1, WP_001362455.1, WP_000115926.1, WP_000153502.1, WP_001075682.1, WP_001309845.1, WKU_RS13010, 1169402.3.2942_3.peg, 1169402.3.2255_4.peg, 1169402.3.3147_5.peg, 1169402.3.3761_5.peg, 1169402.3.3157_10.peg, 1169402.3.4237_10.peg, 1169402.3.4556_8.peg, WP_000091263.1, WKU_RS12430, WP_000053399.1, WKU_RS19555, WKU_RS18365, WP_000789993.1, WKU_RS02790, WP_001167544.1, WKU_RS19560, WKU_RS19545, 1169402.3.1530_11.peg, WKU_RS06020, WP_000253975.1, WP_000170346.1, WKU_RS11405, WKU_RS04885, WKU_RS22850, WKU_RS22845, WKU_RS21910, WKU_RS11955, WP_001255627.1, 1169402.3.1863_23.peg, 1169402.3.4228_22.peg, WKU_RS03350, 1169402.3.314_27.peg, 1169402.3.4338_27.peg, 1169402.3.3148_30.peg, 1169402.3.20_33.peg, 1169402.3.832_33.peg, WP_001295675.1, WKU_RS19910, WP_000069361.1, WKU_RS14755, 1169402.3.1815_36.peg, 1169402.3.2002_36.peg, 1169402.3.4231_45.peg